One subsystem of Path2Models BMID000000141962, a genome-scale metabolic model of Rothia mucilaginosa (strain DY-18): 17 reactions and 33 genes.
The model assigns no subsystems; reactions are grouped by the KEGG pathway of their KEGG reaction, so a group may be only a fragment of its pathway. Arrows are two-way because the pipeline did not curate directions.

1. D-fructose-1,6-bisphosphate D-glyceraldehyde-3-phosphate-lyase (glycerone-phosphate-forming), EC 4.1.2.13
   D-fructofuranose 1,6-bisphosphate(4-) <=> D-glyceraldehyde 3-phosphate + glycerone phosphate  (intracellular)
   Genes: RMDY18_00820 or MetaCyc_GH63_82_MONOMER

2. 2-Phospho-D-glycerate 2,3-phosphomutase, EC 5.4.2.1, 5.4.2.4
   3-phospho-D-glycerate <=> 2-phospho-D-glycerate  (intracellular)
   Genes: RMDY18_02310 or RMDY18_17340 or MetaCyc_GH63_1709_MONOMER

3. 2-phospho-D-glycerate hydro-lyase (phosphoenolpyruvate-forming), EC 4.2.1.11
   H2O + phosphoenolpyruvate <=> 2-phospho-D-glycerate  (intracellular)
   Genes: RMDY18_16380 or MetaCyc_GH63_1611_MONOMER

4. ATP:(R)-glycerate 2-phosphotransferase, EC 2.7.1.165, 2.7.1.31
   H(+) + 2-phospho-D-glycerate + ADP <=> D-glycerate + ATP  (intracellular)

5. ATP:D-fructose-6-phosphate 1-phosphotransferase, EC 2.7.1.11
   H(+) + D-fructofuranose 1,6-bisphosphate(4-) + ADP <=> ATP + beta-D-fructofuranose 6-phosphate(2-)  (intracellular)
   Genes: RMDY18_04230 or RMDY18_16120 or MetaCyc_GH63_421_MONOMER

6. D-Fructose-1,6-bisphosphate 1-phosphohydrolase, EC 3.1.3.11
   H2O + D-fructofuranose 1,6-bisphosphate(4-) <=> beta-D-fructofuranose 6-phosphate(2-) + phosphate  (intracellular)
   Genes: RMDY18_16120 or RMDY18_04230 or MetaCyc_GH63_693_MONOMER or MetaCyc_GH63_1584_MONOMER

7. (S)-malate:NAD+ oxidoreductase, EC 1.1.1.299, 1.1.1.37, 1.1.1.38
   H(+) + NADH(2-) + oxaloacetate <=> NAD(+) + (S)-malate  (intracellular)
   Genes: RMDY18_10640

8. acetyl-CoA:phosphate acetyltransferase, EC 2.3.1.8
   CoA + acetyl phosphate(2-) <=> acetyl-CoA(4-) + phosphate  (intracellular)
   Genes: RMDY18_01050 or MetaCyc_GH63_104_MONOMER

9. Acetate:CoA ligase (AMP-forming), EC 6.2.1.1
   diphosphate(3-) + AMP + acetyl-CoA(4-) <=> CoA + acetate + ATP  (intracellular)
   Genes: RMDY18_18340

10. ATP:acetate phosphotransferase, EC 2.7.2.1, 2.7.2.15
   acetyl phosphate(2-) + ADP <=> acetate + ATP  (intracellular)
   Genes: RMDY18_01260 or MetaCyc_GH63_124_MONOMER

11. pyruvate:ferredoxin 2-oxidoreductase (CoA-acetylating), EC 1.2.7.-, 1.2.7.1
   H(+) + CO(2) + reduced ferredoxin + acetyl-CoA(4-) <=> CoA + oxidized ferredoxin + pyruvate  (intracellular)
   Genes: RMDY18_02170 or RMDY18_02180 or RMDY18_02190 or RMDY18_07290 or RMDY18_07900 or RMDY18_15500 or MetaCyc_GH63_1850_MONOMER

12. ATP:pyruvate,water phosphotransferase, EC 2.7.9.2
   H2O + pyruvate + ATP <=> 2 H(+) + AMP + phosphoenolpyruvate + phosphate  (intracellular)
   Genes: RMDY18_08360 or MetaCyc_GH63_819_MONOMER or MetaCyc_GH63_1142_MONOMER

13. phosphate:oxaloacetate carboxy-lyase (adding phosphate;phosphoenolpyruvate-forming), EC 4.1.1.31
   H(+) + oxaloacetate + phosphate <=> CO(2) + H2O + phosphoenolpyruvate  (intracellular)
   Genes: RMDY18_17460

14. S-(hydroxymethyl)glutathione synthase, EC 4.4.1.22
   formaldehyde + glutathione <=> S-(hydroxymethyl)glutathione(1-)  (intracellular)

15. 5,10-Methylenetetrahydrofolate:glycine hydroxymethyltransferase, EC 2.1.2.1
   (6R)-5,10-methylenetetrahydrofolate + H2O + glycine <=> L-serine + (6S)-5,6,7,8-tetrahydrofolate  (intracellular)
   Genes: RMDY18_16590 or RMDY18_04590 or MetaCyc_GH63_1079_MONOMER or MetaCyc_GH63_1632_MONOMER

16. 5,10-methylenetetrahydromethanopterin:glycine hydroxymethyltransferase, EC 2.1.2.-, 2.1.2.1
   H2O + glycine + 5,10-methylenetetrahydromethanopterin(3-) <=> L-serine + 5,6,7,8-tetrahydromethanopterin(3-)  (intracellular)
   Genes: RMDY18_16590

17. L-Serine:glyoxylate aminotransferase, EC 2.6.1.45
   L-serine + glyoxylate <=> glycine + 3-hydroxypyruvate  (intracellular)
   Genes: RMDY18_16590

Subsystem: Methane metabolism